One subsystem of AGORA2 Cutibacterium acnes PRP 38, a genome-scale metabolic model of Cutibacterium acnes PRP 38, version 2.01: 4 reactions and 13 genes.

1. NADH:asparagusate oxidoreductase
   Asparagusate + H+ + NADH <-> 3-Mercapto-2-mercaptomethylpropanoate + NAD+  (cytosol)
   Genes: WP_002523037.1

2. NADPH protein-disulfide oxidoreductase
   NADP+ + Protein dithiol <-> H+ + NADPH + Protein disulfide  (cytosol)
   Genes: TICEST70_RS08855 or TICEST70_RS08810 or TICEST70_RS00830 or TICEST70_RS0110695 or TICEST70_RS07965 or TICEST70_RS03960 or TICEST70_RS00290 or TICEST70_RS05510

3. triphosphoribosyl-dephospho-CoA synthase
   ATP + Dephospho-CoA + H+ <-> Adenine + 2-(5-triphosphoribosyl)-3-dephospho-CoA  (cytosol)
   Genes: WP_002514629.1 or TICEST70_RS08350 or TICEST70_RS03095

4. Peptide-methionine thioredoxin-disulfide S-oxidoreductase
   H2O + Peptide-L-methionine + Oxidized thioredoxin <-> Peptide-L-methionine (R)-S-oxide + Reduced thioredoxin  (cytosol)
   Genes: TICEST70_RS02770

Subsystem: Others